# Phosphatidylcholine Biosynthesis PC(20:5(5Z,8Z,11Z,14Z,17Z)/15:0) (PW151971)

Organism: Bos taurus
Category: Metabolic
Propagated by homology from PW015639

## Description
Phosphatidylcholines (PC) are a class of phospholipids that incorporate a phosphocholine headgroup into a diacylglycerol backbone. They are the most abundant phospholipid in eukaryotic cell membranes and has both structural and signalling roles. In eukaryotes, there exist two phosphatidylcholine biosynthesis pathways: the Kennedy pathway and the methylation pathway. The Kennedy pathway begins with the direct phosphorylation of free choline into phosphocholine followed by conversion into CDP-choline and subsequently phosphatidylcholine. It is the major synthesis route in animals. The methylation pathway involves the 3 successive methylations of phosphatidylethanolamine to form phosphatidylcholine. The first reaction of the Kennedy pathway involves the cytosol-localized enzyme choline/ethanolamine kinase catalyzing the conversion of choline into phosphocholine. Second, choline-phosphate cytidylyltransferase, localized to the endoplasmic reticulum membrane, catalyzes the conversion of phosphocholine to CDP-choline. Last, choline/ethanolaminephosphotransferase catalyzes phosphatidylcholine biosynthesis from CDP-choline. It requires either magnesium or manganese ions as cofactors. A parallel Kennedy pathway forms phosphatidylethanolamine from ethanolamine - the only difference being a different enzyme, ethanolamine-phosphate cytidylyltransferase, catalyzing the second step. Phosphatidylethanolamine is also synthesized from phosphatidylserine in the mitochondrial membrane by phosphatidylserine decarboxylase. Phosphatidylethanolamine funnels into the methylation pathway in which phosphatidylethanolamine N-methyltransferase (PEMT) then catalyzes three sequential N-methylation steps to convert phosphatidylethanolamine to phosphatidylcholine. PEMT uses S-adenosyl-L-methionine as a methyl donor.

## Proteins
Ethanolamine-phosphate cytidylyltransferase (PCYT2, Q5EA75); Phosphatidylethanolamine N-methyltransferase (PEMT, Q7YRH6); Choline-phosphate cytidylyltransferase; Choline/ethanolamine kinase; Choline/EthanolaminePhosphoTransferase

## Genes in the diagram
CHKA, CHPT1

## Metabolites
Adenosine diphosphate; Adenosine triphosphate; Carbon dioxide; CDP-Choline; CDP-ethanolamine; Choline; Cytidine monophosphate; Cytidine triphosphate; DG(20:5(5Z,8Z,11Z,14Z,17Z)/15:0/0:0); Ethanolamine; Hydrogen Ion; O-Phosphoethanolamine; PC(20:5(5Z,8Z,11Z,14Z,17Z)/15:0); PE(20:5(5Z,8Z,11Z,14Z,17Z)/15:0); PE-NMe(20:5(5Z,8Z,11Z,14Z,17Z)/15:0); PE-NMe2(20:5(5Z,8Z,11Z,14Z,17Z)/15:0); Phosphorylcholine; PS(20:5(5Z,8Z,11Z,14Z,17Z)/15:0); Pyrophosphate; S-Adenosylhomocysteine; S-Adenosylmethionine

## Reactions among these elements
1. Ethanolamine + Adenosine triphosphate => O-Phosphoethanolamine + Adenosine diphosphate + Hydrogen Ion; enzyme: Choline/ethanolamine kinase
2. Cytidine triphosphate + O-Phosphoethanolamine => Pyrophosphate + CDP-ethanolamine; enzyme: Ethanolamine-phosphate cytidylyltransferase (PCYT2)
3. CDP-ethanolamine + DG(20:5(5Z,8Z,11Z,14Z,17Z)/15:0/0:0) => Cytidine monophosphate + PE(20:5(5Z,8Z,11Z,14Z,17Z)/15:0); enzyme: Choline/ethanolaminephosphotransferase
4. S-Adenosylmethionine + PE(20:5(5Z,8Z,11Z,14Z,17Z)/15:0) => S-Adenosylhomocysteine + PE-NMe(20:5(5Z,8Z,11Z,14Z,17Z)/15:0); enzyme: Phosphatidylethanolamine N-methyltransferase
5. PE-NMe(20:5(5Z,8Z,11Z,14Z,17Z)/15:0) + S-Adenosylmethionine => PE-NMe2(20:5(5Z,8Z,11Z,14Z,17Z)/15:0) + S-Adenosylhomocysteine; enzyme: Phosphatidylethanolamine N-methyltransferase
6. S-Adenosylmethionine + PE-NMe2(20:5(5Z,8Z,11Z,14Z,17Z)/15:0) => S-Adenosylhomocysteine + PC(20:5(5Z,8Z,11Z,14Z,17Z)/15:0); enzyme: Phosphatidylethanolamine N-methyltransferase
7. Choline + Adenosine triphosphate => Phosphorylcholine + Adenosine diphosphate; enzyme: Choline/ethanolamine kinase
8. Phosphorylcholine + Cytidine triphosphate + Hydrogen Ion => CDP-Choline + Pyrophosphate; enzyme: Choline-phosphate cytidylyltransferase (PCYT2)
9. CDP-Choline + DG(20:5(5Z,8Z,11Z,14Z,17Z)/15:0/0:0) => Cytidine monophosphate + Hydrogen Ion + PC(20:5(5Z,8Z,11Z,14Z,17Z)/15:0); enzyme: Choline/ethanolaminephosphotransferase
10. Phosphorylcholine => CDP-Choline; enzyme: Choline-phosphate cytidylyltransferase A (PCYT2)
11. PS(20:5(5Z,8Z,11Z,14Z,17Z)/15:0) => PE(20:5(5Z,8Z,11Z,14Z,17Z)/15:0) + Carbon dioxide; enzyme: Phosphatidylserine decarboxylase